One subsystem of Model Exported from COBRA Toolbox (hongzhonglu/yeast_GEM_multi_omics_analysis), a genome-scale metabolic model of Saccharomyces cerevisiae S288C: 10 reactions and 11 genes.

- 2-dehydropantoate + H+ + NADPH -> (R)-pantoate + NADP(+) in the cytoplasm. 2-dehydropantoate 2-reductase, encoded by PAN5 [YHR063C].
- (R)-pantoate + ATP + beta-alanine -> (R)-pantothenate + AMP + diphosphate + H+ in the cytoplasm. pantothenate synthase, encoded by PAN6 [YIL145C].
- (R)-pantothenate + ATP -> (R)-4'-phosphopantothenic acid + ADP + H+ in the cytoplasm. pantothenate kinase, encoded by CAB1 [YDR531W].
- (R)-4'-phosphopantothenic acid + CTP + L-cysteine -> CMP + diphosphate + H+ + N-[(R)-4-phosphonopantothenoyl]-L-cysteine in the cytoplasm. phosphopantothenate-cysteine ligase, encoded by CAB2 [YIL083C].
- H+ + N-[(R)-4-phosphonopantothenoyl]-L-cysteine -> CO2 + pantetheine 4'-phosphate in the cytoplasm. phosphopantothenoylcysteine decarboxylase, encoded by CAB3 [YKL088W] and SIS2 [YKR072C] and VHS3 [YOR054C].
- ATP + H+ + pantetheine 4'-phosphate -> 3'-dephospho-CoA + diphosphate in the cytoplasm. pantetheine-phosphate adenylyltransferase, encoded by CAB4 [YGR277C].
- 3'-dephospho-CoA + ATP -> ADP + CoA + H+ in the cytoplasm. dephospho-CoA kinase, encoded by CAB5 [YDR196C].
- 3-methyl-2-oxobutanoate + 5,10-methylenetetrahydrofolate + H2O -> 2-dehydropantoate + THF in the cytoplasm. 3-methyl-2-oxobutanoate hydroxymethyltransferase, encoded by ECM31 [YBR176W].
- CoA + H2O -> adenosine 3',5'-bismonophosphate + 2 H+ + pantetheine 4'-phosphate in the cytoplasm. acyl carrier protein synthase, encoded by PPT2 [YPL148C].
- ATP + H+ + pantetheine 4'-phosphate -> 3'-dephospho-CoA + diphosphate in the cytoplasm. panthetheine-phosphate adenylyltransferase, no gene assigned.

Subsystem: Pantothenate and coa biosynthesis